One subsystem of AGORA2 Bacillus subtilis BSn5, a genome-scale metabolic model of Bacillus subtilis BSn5, version 2.01: 206 reactions and 188 genes (part 1 of 2).

reaction | equation | compartment | EC | gene rule | PMID
1,2 diacylglycerol transport (extracellular to cytoplasm, n-C18:0) | 1,2-Diacyl-sn-glycerol (dioctadecanoyl, n-C18:0) [extracellular space] → 1,2-Diacyl-sn-glycerol (dioctadecanoyl, n-C18:0) [cytosol] | several | - | - | -
meso-2,6-Diaminoheptanedioate transport via proton symport, reversible | meso-2,6-Diaminoheptanedioate [extracellular space] + H+ [extracellular space] ⇌ meso-2,6-Diaminoheptanedioate [cytosol] + H+ [cytosol] | several | - | - | -
2-Oxobutanoate transport via proton symport, reversible | 2-Oxobutanoate [extracellular space] + H+ [extracellular space] ⇌ 2-Oxobutanoate [cytosol] + H+ [cytosol] | several | - | - | -
3-Hydroxyphenylacetate transport in via proton symport reversible | 3-Hydroxyphenylacetate [extracellular space] + H+ [extracellular space] ⇌ 3-Hydroxyphenylacetate [cytosol] + H+ [cytosol] | several | - | - | -
(3,4-dihydroxyphenyl)acetate transport in via proton symport reversible | (3,4-dihydroxyphenyl)acetate [extracellular space] + H+ [extracellular space] ⇌ (3,4-dihydroxyphenyl)acetate [cytosol] + H+ [cytosol] | several | - | - | -
5-aminosalicylic acid permease | 5-Aminosalicylic Acid (Mesalamine) [extracellular space] ⇌ 5-Aminosalicylic Acid (Mesalamine) [cytosol] | several | - | - | -
Transport of 4-Aminobutyrate  via Proton Symport, Reversible | 4-Aminobutanoate [extracellular space] + H+ [extracellular space] ⇌ 4-Aminobutanoate [cytosol] + H+ [cytosol] | several | - | BSN5_RS15305 | -
N-Acetyl-5-Aminosalicylic Acid permease | N-Acetyl-5-Aminosalicylic Acid [cytosol] ⇌ N-Acetyl-5-Aminosalicylic Acid [extracellular space] | several | - | - | -
N-Acetyl-D-glucosamine transport via PEP:Pyr PTS | N-acetyl-D-glucosamine [extracellular space] + Phosphoenolpyruvate [cytosol] → N-acetyl-D-glucosamine 6-phosphate(2-) [cytosol] + Pyruvate [cytosol] | several | 2.7.1.69 | BSN5_RS19370 and BSN5_RS16035 and BSN5_RS14410 and BSN5_RS16035 | -
N-Acetylisoniazid permease | N-Acetylisoniazid [cytosol] ⇌ N-Acetylisoniazid [extracellular space] | several | - | - | -
R acetoin diffusion | (R)-Acetoin [extracellular space] ⇌ (R)-Acetoin [cytosol] | several | - | - | -
acetate transporter | Acetate [extracellular space] ⇌ Acetate [cytosol] | several | - | - | -
Adenosine Transport Cnt3 | Adenosine [extracellular space] + H+ [extracellular space] ⇌ Adenosine [cytosol] + H+ [cytosol] | several | - | - | -
2-oxoglutarate reversible transport via symport | 2-Oxoglutarate [extracellular space] + H+ [extracellular space] ⇌ 2-Oxoglutarate [cytosol] + H+ [cytosol] | several | - | BSN5_RS15965 or (BSN5_RS04620 or BSN5_RS00615) | -
L-alanyl-L-aspartate transport via ABC system | L-alanyl-L-aspartate [extracellular space] + ATP [cytosol] + H2O [cytosol] → ADP [cytosol] + L-alanyl-L-aspartate [cytosol] + H+ [cytosol] + phosphate [cytosol] | several | - | (BSN5_RS17960 or BSN5_RS18010 or BSN5_RS18865) or (BSN5_RS17975 or BSN5_RS18000) or (BSN5_RS17955 or BSN5_RS18005) or BSN5_RS18845 or (BSN5_RS17550 or BSN5_RS17990 or BSN5_RS17965) | -
L-alanyl-L-glutamine transport via ABC system | L-alanyl-L-glutamine [extracellular space] + ATP [cytosol] + H2O [cytosol] → ADP [cytosol] + L-alanyl-L-glutamine [cytosol] + H+ [cytosol] + phosphate [cytosol] | several | - | (BSN5_RS18865 or BSN5_RS18010 or BSN5_RS17960) or (BSN5_RS18000 or BSN5_RS17975) or (BSN5_RS17955 or BSN5_RS18005) or BSN5_RS18845 or (BSN5_RS17550 or BSN5_RS17965 or BSN5_RS17990) | -
L-alanyl-L-glutamate transport via ABC system | L-alanyl-L-glutamate [extracellular space] + ATP [cytosol] + H2O [cytosol] → ADP [cytosol] + L-alanyl-L-glutamate [cytosol] + H+ [cytosol] + phosphate [cytosol] | several | - | (BSN5_RS17960 or BSN5_RS18010 or BSN5_RS18865) or (BSN5_RS17975 or BSN5_RS18000) or (BSN5_RS17955 or BSN5_RS18005) or BSN5_RS18845 or (BSN5_RS17965 or BSN5_RS17990 or BSN5_RS17550) | -
L-alanylglycine transport via ABC system | L-alanylglycine [extracellular space] + ATP [cytosol] + H2O [cytosol] → ADP [cytosol] + L-alanylglycine [cytosol] + H+ [cytosol] + phosphate [cytosol] | several | - | (BSN5_RS17960 or BSN5_RS18865 or BSN5_RS18010) or (BSN5_RS18000 or BSN5_RS17975) or (BSN5_RS17955 or BSN5_RS18005) or BSN5_RS18845 or (BSN5_RS17550 or BSN5_RS17965 or BSN5_RS17990) | -
L-alanyl-L-histidine transport via ABC system | L-alanyl-L-histidine [extracellular space] + ATP [cytosol] + H2O [cytosol] → ADP [cytosol] + L-alanyl-L-histidine [cytosol] + H+ [cytosol] + phosphate [cytosol] | several | - | (BSN5_RS17960 or BSN5_RS18010 or BSN5_RS18865) or (BSN5_RS18000 or BSN5_RS17975) or (BSN5_RS18005 or BSN5_RS17955) or BSN5_RS18845 or (BSN5_RS17550 or BSN5_RS17990 or BSN5_RS17965) | -
L-alanyl-L-leucine transport via ABC system | L-alanyl-L-leucine [extracellular space] + ATP [cytosol] + H2O [cytosol] → ADP [cytosol] + L-alanyl-L-leucine [cytosol] + H+ [cytosol] + phosphate [cytosol] | several | - | (BSN5_RS18865 or BSN5_RS18010 or BSN5_RS17960) or (BSN5_RS17975 or BSN5_RS18000) or (BSN5_RS18005 or BSN5_RS17955) or BSN5_RS18845 or (BSN5_RS17965 or BSN5_RS17990 or BSN5_RS17550) | -
L-alanyl-L-threonine transport via ABC system | L-alanyl-L-threonine [extracellular space] + ATP [cytosol] + H2O [cytosol] → ADP [cytosol] + L-alanyl-L-threonine [cytosol] + H+ [cytosol] + phosphate [cytosol] | several | - | (BSN5_RS18865 or BSN5_RS18010 or BSN5_RS17960) or (BSN5_RS17975 or BSN5_RS18000) or (BSN5_RS18005 or BSN5_RS17955) or BSN5_RS18845 or (BSN5_RS17550 or BSN5_RS17990 or BSN5_RS17965) | -
Alanine-Sodium symporter | L-alanine [extracellular space] + Sodium [extracellular space] ⇌ L-alanine [cytosol] + Sodium [cytosol] | several | - | BSN5_RS04650 | -
Allatoin transport in via proton symport | Allantoin [extracellular space] + H+ [extracellular space] ⇌ Allantoin [cytosol] + H+ [cytosol] | several | - | BSN5_RS09235 | -
arbutin transport via PEP:Pyr PTS | Arbutin [extracellular space] + Phosphoenolpyruvate [cytosol] → Arbutin 6-phosphate [cytosol] + Pyruvate [cytosol] | several | - | BSN5_RS10715 and BSN5_RS10715 and BSN5_RS10715 and BSN5_RS14410 and BSN5_RS19370 | -
L-arabinose transport via ABC system | L-arabinose [extracellular space] + ATP [cytosol] + H2O [cytosol] → ADP [cytosol] + L-arabinose [cytosol] + H+ [cytosol] + phosphate [cytosol] | several | 3.6.3.17 | (BSN5_RS05915 and BSN5_RS05910 and BSN5_RS05920) or (BSN5_RS10490 or BSN5_RS07250) or (BSN5_RS05140 and unknown gene and BSN5_RS05135) | -
L-arabinose transport via proton symport | L-arabinose [extracellular space] + H+ [extracellular space] ⇌ L-arabinose [cytosol] + H+ [cytosol] | several | - | BSN5_RS08000 | -
L arginine transport in via proton symport | L-arginine [extracellular space] + H+ [extracellular space] → L-arginine [cytosol] + H+ [cytosol] | several | - | BSN5_RS11200 or BSN5_RS09935 | -
Y+Lat2 Utilized Transport | L-arginine [extracellular space] + Ornithine [cytosol] ⇌ L-arginine [cytosol] + Ornithine [extracellular space] | several | - | BSN5_RS07670 | -
arsenobetaine transport in via ABC system | Arsenobetaine [extracellular space] + ATP [cytosol] + H2O [cytosol] → ADP [cytosol] + Arsenobetaine [cytosol] + H+ [cytosol] + phosphate [cytosol] | several | - | unknown gene and BSN5_RS13325 and BSN5_RS13330 | -
arsenobetaine transport in via proton symport | Arsenobetaine [extracellular space] + H+ [extracellular space] ⇌ Arsenobetaine [cytosol] + H+ [cytosol] | several | - | BSN5_RS05815 | -
L-asparagine reversible transport via proton symport | L-asparagine [extracellular space] + H+ [extracellular space] ⇌ L-asparagine [cytosol] + H+ [cytosol] | several | - | - | -
arsenite transport via diffusion | arsenite [extracellular space] ⇌ arsenite [cytosol] | several | - | BSN5_RS09015 or BSN5_RS14470 | -
Arsenate transport via permease | arsenate [extracellular space] ⇌ arsenate [cytosol] | several | - | BSN5_RS14470 or BSN5_RS09015 | -
Aspartate transport via proton symport (2 H) irreversible | L-aspartate [extracellular space] + 2 H+ [extracellular space] → L-aspartate [cytosol] + 2 H+ [cytosol] | several | - | BSN5_RS14120 | -
L-aspartate reversible transport via proton symport | L-aspartate [extracellular space] + H+ [extracellular space] ⇌ L-aspartate [cytosol] + H+ [cytosol] | several | - | (unknown gene and BSN5_RS12990) or BSN5_RS17365 | -
Transport of (R)-3-hydroxybutanoate [extraorganism-cytosol](passive) | (R)-3-hydroxybutyrate [extracellular space] ⇌ (R)-3-hydroxybutyrate [cytosol] | several | - | BSN5_RS10580 | -
R R butanediol transport inout via diffusion reversible | R R 2 3 Butanediol [cytosol] ⇌ R R 2 3 Butanediol [extracellular space] | several | - | - | -
Biotin transport via ABC system | ATP [cytosol] + Biotin [extracellular space] + H2O [cytosol] → ADP [cytosol] + Biotin [cytosol] + H+ [cytosol] + phosphate [cytosol] | several | - | BSN5_RS17440 or BSN5_RS06980 | -
butanesulfonate transport via ABC system | ATP [cytosol] + butanesulfonate [extracellular space] + H2O [cytosol] → ADP [cytosol] + butanesulfonate [cytosol] + H+ [cytosol] + phosphate [cytosol] | several | - | BSN5_RS16665 and BSN5_RS16675 and BSN5_RS16670 | -
Benzamide transport via proton symport | Benzamide [extracellular space] + H+ [extracellular space] ⇌ Benzamide [cytosol] + H+ [cytosol] | several | - | - | -
beta-glucuronidase reaction product export Benzoate | benzoate [cytosol] → benzoate [extracellular space] | several | - | - | -
Calcium transport via proton antiport, irreversible | calcium(2+) [extracellular space] + H+ [cytosol] → calcium(2+) [cytosol] + H+ [extracellular space] | several | - | BSN5_RS16145 | -
Cob(II)alamin transport via ABC system | ATP [cytosol] + Cob(II)alamin [extracellular space] + H2O [cytosol] → ADP [cytosol] + Cob(II)alamin [cytosol] + H+ [cytosol] + phosphate [cytosol] | several | - | BSN5_RS07565 and BSN5_RS07575 and BSN5_RS07570 | -
cadmium transport out via ABC system | ATP [cytosol] + Cadmium [cytosol] + H2O [cytosol] → ADP [cytosol] + Cadmium [extracellular space] + H+ [cytosol] + phosphate [cytosol] | several | 3.6.3.3, 3.6.3.46 | BSN5_RS07755 or BSN5_RS07750 or BSN5_RS19330 | -
cadmium transport out via antiport, reversible | Cadmium [cytosol] + H+ [extracellular space] + potassium [extracellular space] ⇌ Cadmium [extracellular space] + H+ [cytosol] + potassium [cytosol] | several | - | BSN5_RS03920 | -
potassium transport via uniport reversible (facilitated diffusion) | potassium [extracellular space] ⇌ potassium [cytosol] | several | - | - | -
potassium proton antiporter irreversible | H+ [extracellular space] + potassium [cytosol] → H+ [cytosol] + potassium [extracellular space] | several | - | BSN5_RS19130 or BSN5_RS06485 or BSN5_RS03915 or (BSN5_RS19670 or BSN5_RS06480) | -
Zinc transport out via antiport | H+ [extracellular space] + potassium [extracellular space] + Zinc [cytosol] ⇌ H+ [cytosol] + potassium [cytosol] + Zinc [extracellular space] | several | - | BSN5_RS03920 | -
zinc transport via ABC system | ATP [cytosol] + H2O [cytosol] + Zinc [extracellular space] → ADP [cytosol] + H+ [cytosol] + phosphate [cytosol] + Zinc [cytosol] | several | 3.6.3.5 | unknown gene and BSN5_RS13260 and BSN5_RS13270 | -
cellobiose transport via PEPPyr PTS | cellobiose [extracellular space] + Phosphoenolpyruvate [cytosol] → 6-Phospho-beta-D-glucosyl-(1,4)-D-glucose [cytosol] + Pyruvate [cytosol] | several | - | ((BSN5_RS10370 or BSN5_RS14730) and (BSN5_RS10250 or BSN5_RS14735 or BSN5_RS10375)) or (BSN5_RS10380 or BSN5_RS14725) | -
L-cysteinylglycine transport via ABC system | ATP [cytosol] + L-cysteinylglycine [extracellular space] + H2O [cytosol] → ADP [cytosol] + L-cysteinylglycine [cytosol] + H+ [cytosol] + phosphate [cytosol] | several | - | (BSN5_RS17960 or BSN5_RS18865 or BSN5_RS18010) or (BSN5_RS18000 or BSN5_RS17975) or (BSN5_RS17955 or BSN5_RS18005) or BSN5_RS18845 or (BSN5_RS17965 or BSN5_RS17990 or BSN5_RS17550) | -
choline transport via ABC system | ATP [cytosol] + Choline [extracellular space] + H2O [cytosol] → ADP [cytosol] + Choline [cytosol] + H+ [cytosol] + phosphate [cytosol] | several | - | ((BSN5_RS07845 or BSN5_RS07870) and (BSN5_RS07840 or BSN5_RS07865) and BSN5_RS07880 and (BSN5_RS07875 or BSN5_RS07850)) or BSN5_RS07855 | -
Choline ABC transport | ATP [cytosol] + Choline sulfate [extracellular space] + H2O [cytosol] → ADP [cytosol] + Choline sulfate [cytosol] + H+ [cytosol] + phosphate [cytosol] | several | - | ((BSN5_RS07875 or BSN5_RS07850) and BSN5_RS07880 and (BSN5_RS07870 or BSN5_RS07845) and (BSN5_RS07865 or BSN5_RS07840)) or BSN5_RS07855 | -
citrate transport in via proton symport | Citrate [extracellular space] + H+ [extracellular space] → Citrate [cytosol] + H+ [cytosol] | several | - | - | -
CO2 Transporter via Diffusion | CO2 [extracellular space] ⇌ CO2 [cytosol] | several | - | - | -
cobalt transport in/out via permease (no H+) | Co2+ [cytosol] ⇌ Co2+ [extracellular space] | several | - | BSN5_RS16180 or BSN5_RS02900 | -
L-carnitine transport via ABC system | ATP [cytosol] + L-Carnitine [extracellular space] + H2O [cytosol] → ADP [cytosol] + L-Carnitine [cytosol] + H+ [cytosol] + phosphate [cytosol] | several | - | (BSN5_RS07850 or BSN5_RS07875) and (BSN5_RS07870 or BSN5_RS07845) and (BSN5_RS07865 or BSN5_RS07840) and BSN5_RS07880 | -
chromate transport out via proton antiport | chromate [cytosol] + H+ [extracellular space] ⇌ chromate [extracellular space] + H+ [cytosol] | several | - | BSN5_RS09065 or BSN5_RS09060 | -
cytosine transport in via proton symport | cytosine [extracellular space] + H+ [extracellular space] → cytosine [cytosol] + H+ [cytosol] | several | - | BSN5_RS10440 and unknown gene | -
Crotono-betaine ABC transport | ATP [cytosol] + crotonobetaine [extracellular space] + H2O [cytosol] → ADP [cytosol] + crotonobetaine [cytosol] + H+ [cytosol] + phosphate [cytosol] | several | - | unknown gene and BSN5_RS13330 and BSN5_RS13325 | -
D-Alanine Transport via Proton Symport | D-alanine [extracellular space] + H+ [extracellular space] ⇌ D-alanine [cytosol] + H+ [cytosol] | several | - | (BSN5_RS04195 or BSN5_RS14630 or BSN5_RS08025) or ((BSN5_RS14630 or BSN5_RS08025 or BSN5_RS04195) and unknown gene) | -
2-dehydro-3-deoxy-D-gluconate transport via proton symport, reversible | 2-Dehydro-3-deoxy-D-gluconate [extracellular space] + H+ [extracellular space] ⇌ 2-Dehydro-3-deoxy-D-gluconate [cytosol] + H+ [cytosol] | several | - | BSN5_RS01495 | -
Gemcitabine (2,2-difluorodeoxycytidine) Purine nucleoside ABC transporter | ATP [cytosol] + Gemcitabine [extracellular space] + H2O [cytosol] → ADP [cytosol] + Gemcitabine [cytosol] + H+ [cytosol] + phosphate [cytosol] | several | - | - | -
2,2-Difluorodeoxyuridine export | 2,2-Difluorodeoxyuridine [cytosol] → 2,2-Difluorodeoxyuridine [extracellular space] | several | - | - | -
Deoxyribose transport via ABC system | ATP [cytosol] + 2-deoxy-D-ribose [extracellular space] + H2O [cytosol] → ADP [cytosol] + 2-deoxy-D-ribose [cytosol] + H+ [cytosol] + phosphate [cytosol] | several | - | BSN5_RS08975 and BSN5_RS08965 and BSN5_RS08970 and BSN5_RS08980 | -
d_Serine transport via proton symport | H+ [extracellular space] + D-serine [extracellular space] ⇌ H+ [cytosol] + D-serine [cytosol] | several | - | BSN5_RS04195 or BSN5_RS14630 or BSN5_RS08025 | -
ethanesulfonate transport via ABC system | ATP [cytosol] + ethanesulfonate [extracellular space] + H2O [cytosol] → ADP [cytosol] + ethanesulfonate [cytosol] + H+ [cytosol] + phosphate [cytosol] | several | - | BSN5_RS16675 and BSN5_RS16670 and BSN5_RS16665 | -
iron (II) transport via ABC system | ATP [cytosol] + Fe2+ [extracellular space] + H2O [cytosol] → ADP [cytosol] + Fe2+ [cytosol] + H+ [cytosol] + phosphate [cytosol] | several | - | - | -
iron (III) transport via ABC system | ATP [cytosol] + Fe3+ [extracellular space] + H2O [cytosol] → ADP [cytosol] + Fe3+ [cytosol] + H+ [cytosol] + phosphate [cytosol] | several | 3.6.3.30 | - | -
iron III transport | Fe3+ [extracellular space] → Fe3+ [cytosol] | several | - | BSN5_RS10185 and BSN5_RS10180 | -
Ferrichrome transport via ABC module | ATP [cytosol] + Ferrichrome [extracellular space] + H2O [cytosol] → ADP [cytosol] + Ferrichrome [cytosol] + H+ [cytosol] + phosphate [cytosol] | several | - | unknown genes and BSN5_RS07650) or (BSN5_RS15940 and BSN5_RS15935) or (BSN5_RS15945 or BSN5_RS17420) | -
iron (III) dicitrate transport via ABC system | ATP [cytosol] + 2 Citrate [extracellular space] + Fe3+ [extracellular space] + H2O [cytosol] → ADP [cytosol] + 2 Citrate [cytosol] + Fe3+ [cytosol] + H+ [cytosol] + phosphate [cytosol] | several | - | BSN5_RS07450 | -
formate transport in via proton symport | Formate [extracellular space] + H+ [extracellular space] ⇌ Formate [cytosol] + H+ [cytosol] | several | - | BSN5_RS04320 | -
D-fructose transport via PEP:Pyr PTS | D-Fructose [extracellular space] + Phosphoenolpyruvate [cytosol] → D-Fructose 1-phosphate [cytosol] + Pyruvate [cytosol] | several | - | (BSN5_RS04185 or BSN5_RS19615) and BSN5_RS19370 and BSN5_RS19615 and (BSN5_RS19615 or BSN5_RS04175) and BSN5_RS14410 | -
galactarate transport in via proton symport | D-Galactarate [extracellular space] + H+ [extracellular space] ⇌ D-Galactarate [cytosol] + H+ [cytosol] | several | - | BSN5_RS13065 | -
Galactitol transport via PEP:Pyr PTS | galactitol [extracellular space] + Phosphoenolpyruvate [cytosol] → Galactitol 1-phosphate [cytosol] + Pyruvate [cytosol] | several | - | unknown gene and BSN5_RS14410 and BSN5_RS19370 and unknown genes | -
galacturonate transport in via proton symport | D-Galacturonate [cytosol] + H+ [cytosol] ⇌ D-Galacturonate [extracellular space] + H+ [extracellular space] | several | - | BSN5_RS18505 | -
Galactose Transport (Uniport) | D-Galactose [extracellular space] ⇌ D-Galactose [cytosol] | several | - | - | -
D-Galactose Transport via Proton Symport | D-Galactose [extracellular space] + 2 H+ [extracellular space] → D-Galactose [cytosol] + 2 H+ [cytosol] | several | - | BSN5_RS08000 | -
D-glucosamine transport via PEP:Pyr PTS | D-Glucosamine [extracellular space] + Phosphoenolpyruvate [cytosol] → D-Glucosamine 6-phosphate [cytosol] + Pyruvate [cytosol] | several | - | BSN5_RS19370 and BSN5_RS14410 | -
gbbtn[c] ABC transport | ATP [cytosol] + gamma-butyrobetaine [extracellular space] + H2O [cytosol] → ADP [cytosol] + gamma-butyrobetaine [cytosol] + H+ [cytosol] + phosphate [cytosol] | several | - | unknown gene and BSN5_RS13325 and BSN5_RS13330 | -
D-gluconate transport via proton symport, reversible | D-gluconate [extracellular space] + H+ [extracellular space] ⇌ D-gluconate [cytosol] + H+ [cytosol] | several | - | BSN5_RS11095 or BSN5_RS01090 | -
glucarate transport in via proton symport | D-glucarate(2-) [extracellular space] + H+ [extracellular space] ⇌ D-glucarate(2-) [cytosol] + H+ [cytosol] | several | - | BSN5_RS13065 | -
glucuronate transport in via proton symport | D-glucuronate [extracellular space] + H+ [extracellular space] ⇌ D-glucuronate [cytosol] + H+ [cytosol] | several | - | BSN5_RS18505 | -
D-glucose transport via ABC system | ATP [cytosol] + D-glucose [extracellular space] + H2O [cytosol] → ADP [cytosol] + D-glucose [cytosol] + H+ [cytosol] + phosphate [cytosol] | several | 3.6.3.17 | (BSN5_RS05920 and BSN5_RS05910 and BSN5_RS05915) or (BSN5_RS10490 or BSN5_RS07250) | -
D-glucose transport via PEP:Pyr PTS | D-glucose [extracellular space] + Phosphoenolpyruvate [cytosol] → D-Glucose 6-phosphate [cytosol] + Pyruvate [cytosol] | several | - | ((BSN5_RS12995 or BSN5_RS19360) and (BSN5_RS12995 or BSN5_RS19360) and (BSN5_RS19360 or BSN5_RS01565 or BSN5_RS12995)) or ((BSN5_RS19360 or BSN5_RS12995) and (BSN5_RS12995 or BSN5_RS19360) and (BSN5_RS19360 or BSN5_RS01565 or BSN5_RS12995) and BSN5_RS19370 and BSN5_RS14410) or (BSN5_RS16275 and BSN5_RS16275) | -
D-glucose transport in via proton symport | D-glucose [extracellular space] + H+ [extracellular space] → D-glucose [cytosol] + H+ [cytosol] | several | - | BSN5_RS17515 | -
L-glutamine transport via ABC system | ATP [cytosol] + L-glutamine [extracellular space] + H2O [cytosol] → ADP [cytosol] + L-glutamine [cytosol] + H+ [cytosol] + phosphate [cytosol] | several | 3.6.3.21 | BSN5_RS04435 and (BSN5_RS04445 or BSN5_RS04450) and BSN5_RS04440 | -
Transport of L-Glutamine  via Sodium Symport, Reversible | L-glutamine [extracellular space] + Sodium [extracellular space] → L-glutamine [cytosol] + Sodium [cytosol] | several | - | BSN5_RS13035 | -
L-glutamate transport via proton symport, reversible | L-glutamate [extracellular space] + H+ [extracellular space] ⇌ L-glutamate [cytosol] + H+ [cytosol] | several | - | BSN5_RS12990 or BSN5_RS17365 | -
Glycyl-L-asparagine transport via ABC system | ATP [cytosol] + Glycyl-L-asparagine [extracellular space] + H2O [cytosol] → ADP [cytosol] + Glycyl-L-asparagine [cytosol] + H+ [cytosol] + phosphate [cytosol] | several | - | (BSN5_RS17960 or BSN5_RS18010 or BSN5_RS18865) or (BSN5_RS18000 or BSN5_RS17975) or (BSN5_RS18005 or BSN5_RS17955) or BSN5_RS18845 or (BSN5_RS17965 or BSN5_RS17990 or BSN5_RS17550) | -
Glycyl-L-aspartate transport via ABC system | ATP [cytosol] + Glycyl-L-aspartate [extracellular space] + H2O [cytosol] → ADP [cytosol] + Glycyl-L-aspartate [cytosol] + H+ [cytosol] + phosphate [cytosol] | several | - | (BSN5_RS17960 or BSN5_RS18865 or BSN5_RS18010) or (BSN5_RS18000 or BSN5_RS17975) or (BSN5_RS18005 or BSN5_RS17955) or BSN5_RS18845 or (BSN5_RS17990 or BSN5_RS17965 or BSN5_RS17550) | -
Glycine betaine transport via ABC system | ATP [cytosol] + glycine betaine [extracellular space] + H2O [cytosol] → ADP [cytosol] + glycine betaine [cytosol] + H+ [cytosol] + phosphate [cytosol] | several | - | (BSN5_RS13325 and BSN5_RS13330 and unknown gene) or BSN5_RS13325 | -
Glycine betaine transport via proton symport, reversible | glycine betaine [extracellular space] + H+ [extracellular space] ⇌ glycine betaine [cytosol] + H+ [cytosol] | several | - | BSN5_RS05815 | -
glycerol-3-phosphate transport in via proton symport irreversible | Glycerol 3-phosphate [extracellular space] + H+ [extracellular space] → Glycerol 3-phosphate [cytosol] + H+ [cytosol] | several | - | BSN5_RS12910 | -
Gly-Cys ABC transporter | ATP [cytosol] + Gly-Cys [extracellular space] + H2O [cytosol] → ADP [cytosol] + Gly-Cys [cytosol] + H+ [cytosol] + phosphate [cytosol] | several | - | (BSN5_RS18010 or BSN5_RS18865 or BSN5_RS17960) or (BSN5_RS17975 or BSN5_RS18000) or (BSN5_RS18005 or BSN5_RS17955) or BSN5_RS18845 or (BSN5_RS17550 or BSN5_RS17990 or BSN5_RS17965) | -
Glycerol Transport via Channel | Glycerol [cytosol] ⇌ Glycerol [extracellular space] | several | - | BSN5_RS16895 | -
Glycyl-L-glutamine transport via ABC system | ATP [cytosol] + Glycyl-L-glutamine [extracellular space] + H2O [cytosol] → ADP [cytosol] + Glycyl-L-glutamine [cytosol] + H+ [cytosol] + phosphate [cytosol] | several | - | (BSN5_RS18865 or BSN5_RS18010 or BSN5_RS17960) or (BSN5_RS18000 or BSN5_RS17975) or (BSN5_RS18005 or BSN5_RS17955) or BSN5_RS18845 or (BSN5_RS17990 or BSN5_RS17965 or BSN5_RS17550) | -
Glycyl-L-glutamate transport via ABC system | ATP [cytosol] + Glycyl-L-glutamate [extracellular space] + H2O [cytosol] → ADP [cytosol] + Glycyl-L-glutamate [cytosol] + H+ [cytosol] + phosphate [cytosol] | several | - | (BSN5_RS18865 or BSN5_RS18010 or BSN5_RS17960) or (BSN5_RS17975 or BSN5_RS18000) or (BSN5_RS18005 or BSN5_RS17955) or BSN5_RS18845 or (BSN5_RS17990 or BSN5_RS17965 or BSN5_RS17550) | -

Subsystem: Transport, extracellular